BR_RA_Cellulose (itsamit/BovineGut): Glutathione metabolism
Organism: an organism or community that the file does not name
11 reactions and 11 genes.
The model file names no subsystems; reactions are grouped by the subsystem or pathway that their identifiers have in BiGG, VMH, KEGG or MetaCyc, so a group may be only a fragment of its pathway.

1. L cysteinylglycine dipeptidase, EC 3.4.11.1, 3.4.11.2, 3.4.11.23
   Cys-Gly + H2O <-> Glycine + L-Cysteine  (c0br)
   Genes: fig|6666666.1104739.peg.683 or fig|6666666.1104739.peg.1383

2. gamma-L-Glutamyl-L-cysteine:glycine ligase (ADP-forming), EC 6.3.2.3
   ATP + Glycine + gamma-Glutamylcysteine -> ADP + Phosphate + H+ + GSH  (c0br)

3. Thiosulfate:thiol sulfurtransferase, EC 2.8.1.3
   2 GSH + H2S2O3 <-> Oxidized glutathione + H+ + Sulfite + H2S  (c0br)
   Genes: fig|6666666.1104739.peg.539

4. L-Glutamate:L-cysteine gamma-ligase (ADP-forming), EC 6.3.2.2
   ATP + L-Glutamate + L-Cysteine -> gamma-Glutamylcysteine + ADP + Phosphate + H+  (c0br)

5. Isocitrate:NADP+ oxidoreductase (decarboxylating), EC 1.1.1.42
   NADP + Isocitrate -> NADPH + CO2 + 2-Oxoglutarate  (c0br)

6. L cysteinylglycine dipeptidase, EC 3.4.11.1, 3.4.11.2, 3.4.11.23
   Cys-Gly + H2O <-> Glycine + L-Cysteine  (c0ra)
   Genes: fig|6666666.1104744.peg.65 or fig|6666666.1104744.peg.469

7. gamma-L-Glutamyl-L-cysteine:glycine ligase (ADP-forming), EC 6.3.2.3
   Glycine + ATP + gamma-Glutamylcysteine -> Phosphate + ADP + H+ + GSH  (c0ra)
   Genes: unknown gene

8. Glutathione:hydrogen-peroxide oxidoreductase, EC 1.11.1.9
   H2O2 + 2 GSH -> 2 H2O + Oxidized glutathione  (c0ra)
   Genes: fig|6666666.1104744.peg.656 or fig|6666666.1104744.peg.3428 or fig|6666666.1104744.peg.3428 or fig|6666666.1104744.peg.656

9. Thiosulfate:thiol sulfurtransferase, EC 2.8.1.3
   2 GSH + H2S2O3 <-> H+ + Sulfite + Oxidized glutathione + H2S  (c0ra)
   Genes: fig|6666666.1104744.peg.1859 or fig|6666666.1104744.peg.1120

10. L-Glutamate:L-cysteine gamma-ligase (ADP-forming), EC 6.3.2.2
   L-Glutamate + L-Cysteine + ATP -> Phosphate + gamma-Glutamylcysteine + ADP + H+  (c0ra)
   Genes: fig|6666666.1104744.peg.2618

11. 5 oxo L proline amidohydrolase ATP hydrolysing, EC 3.5.2.9
   5-Oxoproline + 2 H2O + ATP -> ADP + Phosphate + L-Glutamate + H+  (c0ra)
   Genes: fig|6666666.1104744.peg.1349

Genes: fig|6666666.1104739.peg.683, fig|6666666.1104739.peg.1383, fig|6666666.1104739.peg.539, fig|6666666.1104744.peg.2618, fig|6666666.1104744.peg.65, fig|6666666.1104744.peg.469, fig|6666666.1104744.peg.656, fig|6666666.1104744.peg.3428, fig|6666666.1104744.peg.1349, fig|6666666.1104744.peg.1859, fig|6666666.1104744.peg.1120